Cell wall biosynthesis in Bifidobacterium sp MSTE12
Subsystem of AGORA2 Bifidobacterium sp MSTE12, a genome-scale metabolic model of Bifidobacterium sp MSTE12, version 2.01. It holds 35 reactions and 17 genes.

1. CDP-glycerol polyglycerophosphate glycerophosphotransferase (CDPGLYCGPT)
   N-Acetyl-beta-D-mannosaminyl-1,4-N-acetyl-D- glucosaminyldiphosphoundecaprenol + 45 CDPglycerol ⇌ 45 CMP + 45 H+ + Prenol-45n teichoic acid  (cytosol)
   MetaNetX MNXR28650

2. D-alanine-polyphosphoribitol ligase (ALAPGPL)
   45 D-alanine + 45 ATP + Prenol-45n teichoic acid → 45 AMP + 45 H2O + 45 Diphosphate + Prenol-45n teichoic acid-alanine substituted  (cytosol)
   MetaNetX MNXR28649

3. Teichoic acid D-alanine substituted export (TECAAE)
   Peptidoglycan polymer (n-1 subunits) + Prenol-45n teichoic acid-alanine substituted ⇌ glycerol teichoic acid (n=45), linked, D-ala substituted + Undecaprenyl phosphate  (cytosol)
   Genes: unknown gene and (HMPREF1494_RS06785 or HMPREF1494_RS04035)
   MetaNetX MNXR28654

4. UDP-N-acetylglucosamine:undecaprenylphosphate N-acetylglucosamine -1-phosphate transferase (ACGAMT), EC 2.7.8.33
   UDP-N-acetyl-alpha-D-glucosamine(2-) + Undecaprenyl phosphate → UMP + Undecaprenyl diphospho N-acetyl-glucosamine  (cytosol)
   Genes: HMPREF1494_RS02080
   MetaNetX MNXR81467

5. Minor teichoic acid synthesis (n=30) (TECA4S)
   H2O + 30 UDP-N-acetyl-D-galactosamine(2-) + 30 UDPglucose ⇌ minor teichoic acid (acetylgalactosamine glucose phosphate, n=30) + 30 UDP + 30 UMP  (cytosol)
   MetaNetX MNXR84311

6. phospho-N-acetylmuramoyl-pentapeptide-transferase (gamma-glutamate) (PAPPT2), EC 2.7.8.13
   UDP-N-acetylmuramoyl-L-alanyl-gamma-D-glutamyl-L-lysyl-D-alanyl-D-alanine + Undecaprenyl phosphate → Undecaprenyl-diphospho-N-acetylmuramoyl-L-alanyl-gamma-D-glutamyl-L-lysyl-D-alanyl-D-alanine + UMP  (cytosol)
   Genes: HMPREF1494_RS08875
   MetaNetX MNXR55822

7. UDP-N-acetylglucosamine-N-acetylmuramyl-(pentapeptide)pyrophosphoryl-undecaprenol N-acetylglucosamine transferase (UAGPT2), EC 2.4.1.227
   Undecaprenyl-diphospho-N-acetylmuramoyl-L-alanyl-gamma-D-glutamyl-L-lysyl-D-alanyl-D-alanine + UDP-N-acetyl-alpha-D-glucosamine(2-) → H+ + Undecaprenyl-diphospho-N-acetylmuramoyl-(N-acetylglucosamine)-L-alanyl-gamma-D-glutamyl-L-lysyl-D-alanyl-D-alanine + UDP  (cytosol)
   Genes: HMPREF1494_RS08860
   MetaNetX MNXR55984

8. glutamine synthetase (uaaGgla) (GLNSP2), EC 6.3.1.2
   ATP + Ammonium + Undecaprenyl-diphospho-N-acetylmuramoyl-(N-acetylglucosamine)-L-alanyl-gamma-D-glutamyl-L-lysyl-D-alanyl-D-alanine → ADP + H+ + phosphate + Undecaprenyl-diphospho-N-acetylmuramoyl-(N-acetylglucosamine)-L-alanyl-D-isoglutaminyl-L-lysyl-D-alanyl-D-alanine  (cytosol)
   Genes: HMPREF1494_RS08970 or HMPREF1494_RS07375
   MetaNetX MNXR83020

9. phospho-N-acetylmuramoyl-pentapeptide-transferase (meso-2,6-diaminopimelate) (PAPPT3), EC 2.7.8.13
   Undecaprenyl phosphate + UDP-N-acetylmuramoyl-L-alanyl-D-glutamyl-meso-2,6-diaminopimeloyl-D-alanyl-D-alanine → Undecaprenyl-diphospho-N-acetylmuramoyl-L-alanyl-D-glutamyl-meso-2,6-diaminopimeloyl-D-alanyl-D-alanine + UMP  (cytosol)
   Genes: HMPREF1494_RS08875
   MetaNetX MNXR4101

10. UDP-N-acetylglucosamine-N-acetylmuramyl-(pentapeptide)pyrophosphoryl-undecaprenol N-acetylglucosamine transferase (UAGPT3), EC 2.4.1.227
   UDP-N-acetyl-alpha-D-glucosamine(2-) + Undecaprenyl-diphospho-N-acetylmuramoyl-L-alanyl-D-glutamyl-meso-2,6-diaminopimeloyl-D-alanyl-D-alanine → H+ + Undecaprenyl-diphospho-N-acetylmuramoyl-(N-acetylglucosamine)-L-ala-D-glu-meso-2,6-diaminopimeloyl-D-ala-D-ala + UDP  (cytosol)
   Genes: HMPREF1494_RS08860
   MetaNetX MNXR55985

11. glutamine synthetase (uaagmda) (GLNSP3), EC 6.3.1.2
   ATP + Ammonium + Undecaprenyl-diphospho-N-acetylmuramoyl-(N-acetylglucosamine)-L-ala-D-glu-meso-2,6-diaminopimeloyl-D-ala-D-ala → ADP + H+ + phosphate + Undecaprenyl-diphospho-N-acetylmuramoyl-(N-acetylglucosamine)-L-alanyl-D-glutaminyl-meso-2,6-diaminopimeloyl-D-alanyl-D-alanine  (cytosol)
   Genes: HMPREF1494_RS08970 or HMPREF1494_RS07375
   MetaNetX MNXR83021

12. Peptidoglycan subunit synthesis (PEPGLY)
   Peptidoglycan polymer (n-1 subunits) + H+ + Undecaprenyl-diphospho-N-acetylmuramoyl-(N-acetylglucosamine)-L-ala-D-glu-meso-2,6-diaminopimeloyl-D-ala-D-ala → Peptidoglycan polymer (n subunits) + CO2 + Undecaprenyl diphosphate  (cytosol)
   Genes: HMPREF1494_RS10015 or HMPREF1494_RS08600
   MetaNetX MNXR67415

13. undecaprenyl-diphosphatase (UDCPDP), EC 3.6.1.27
   H2O + Undecaprenyl diphosphate → H+ + phosphate + Undecaprenyl phosphate  (cytosol)
   Genes: HMPREF1494_RS08040
   MetaNetX MNXR55989

14. Teichoic acid glucose substituted export (TECAGE)
   Peptidoglycan polymer (n-1 subunits) + Prenol-45n teichoic acid-glucose substituted ⇌ glycerol teichoic acid (n=45), linked, glucose substituted + Undecaprenyl phosphate  (cytosol)
   Genes: (HMPREF1494_RS06785 or HMPREF1494_RS04035) and unknown gene
   MetaNetX MNXR28653

15. Teichoic acid unsubstituted export (TECAUE)
   Peptidoglycan polymer (n-1 subunits) + Prenol-45n teichoic acid ⇌ glycerol teichoic acid (n=45), linked, unsubstituted + Undecaprenyl phosphate  (cytosol)
   Genes: (HMPREF1494_RS06785 or HMPREF1494_RS04035) and unknown gene
   MetaNetX MNXR28652

16. Polyglycerol-phosphate alpha-glucosyltransferase (PGPGT)
   Prenol-45n teichoic acid + 45 UDPglucose ⇌ 45 H+ + Prenol-45n teichoic acid-glucose substituted + 45 UDP  (cytosol)
   MetaNetX MNXR80491

17. glucosamine-1-phosphate N-acetyltransferase (G1PACT), EC 2.3.1.157
   Acetyl-CoA + D-Glucosamine 1-phosphate → N-Acetyl-D-glucosamine 1-phosphate + CoA + H+  (cytosol)
   Genes: HMPREF1494_RS07615 and HMPREF1494_RS07615
   MetaNetX MNXR2417

18. glutamine synthetase (uaaAgld) (GLNSP1), EC 6.3.1.2
   ATP + Ammonium + Undecaprenyl-diphospho-N-acetylmuramoyl-(N-acetylglucosamine)-L-alanyl-D-glutamyl-L-lysyl-D-alanyl-D-alanine → ADP + H+ + phosphate + Undecaprenyl-diphospho-N-acetylmuramoyl-(N-acetylglucosamine)-L-alanyl-D-glutaminyl-L-lysyl-D-alanyl-D-alanine  (cytosol)
   Genes: HMPREF1494_RS07375 or HMPREF1494_RS08970
   MetaNetX MNXR83019

19. phosphoglucosamine mutase (PGAMT), EC 5.4.2.10
   D-Glucosamine 1-phosphate ⇌ D-Glucosamine 6-phosphate  (cytosol)
   Genes: HMPREF1494_RS10235
   MetaNetX MNXR4183

20. DTDP-4-Dehydrorhamnose 3, 5-Epimerase (TDPDRE), EC 5.1.3.13
   dTDP-4-dehydro-6-deoxy-alpha-D-glucose(2-) → dTDP-4-dehydro-6-deoxy-L-mannose(2-)  (cytosol)
   Genes: HMPREF1494_RS09780
   MetaNetX MNXR74752

21. myristoyl-lipoteichoic acid synthesis (n=24), linked, N-acetylglucosamine substituted (TECA5S140), EC 2.7.8.-
   Myristoyllipoteichoic acid (n=24), linked, unsubstituted + 24 UDP-N-acetyl-alpha-D-glucosamine(2-) ⇌ 24 H+ + Myristoyllipoteichoic acid (n=24), linked, N-acetyl-D-glucosamine + 24 UDP  (cytosol)
   Genes: HMPREF1494_RS02080
   MetaNetX MNXR67455

22. palmitoyl-lipoteichoic acid synthesis (n=24), linked, N-acetylglucosamine substituted (TECA5S160), EC 2.7.8.-
   Palmitoyllipoteichoic acid (n=24), linked, unsubstituted + 24 UDP-N-acetyl-alpha-D-glucosamine(2-) ⇌ 24 H+ + Palmitoyllipoteichoic acid (n=24), linked, N-acetyl-D-glucosamine + 24 UDP  (cytosol)
   Genes: HMPREF1494_RS02080
   MetaNetX MNXR67454

23. stearoyl-lipoteichoic acid synthesis (n=24), linked, N-acetylglucosamine substituted (TECA5S180), EC 2.7.8.-
   Stearoyllipoteichoic acid (n=24), linked, unsubstituted + 24 UDP-N-acetyl-alpha-D-glucosamine(2-) ⇌ 24 H+ + Stearoyllipoteichoic acid (n=24), linked, N-acetyl-D-glucosamine + 24 UDP  (cytosol)
   Genes: HMPREF1494_RS02080
   MetaNetX MNXR67456

24. anteisopentadecanoyl-lipoteichoic acid synthesis (n=24), linked, N-acetylglucosamine substituted (TECA5SAI15), EC 2.7.8.-
   Anteisopentadecanoyllipoteichoic acid (n=24), linked, unsubstituted + 24 UDP-N-acetyl-alpha-D-glucosamine(2-) ⇌ Anteisopentadecanoyllipoteichoic acid (n=24), linked, N-acetyl-D-glucosamine + 24 H+ + 24 UDP  (cytosol)
   Genes: HMPREF1494_RS02080
   MetaNetX MNXR67461

25. anteisoheptadecanoyl-lipoteichoic acid synthesis (n=24), linked, N-acetylglucosamine substituted (TECA5SAI17), EC 2.7.8.-
   Anteisoheptadecanoyllipoteichoic acid (n=24), linked, unsubstituted + 24 UDP-N-acetyl-alpha-D-glucosamine(2-) ⇌ Anteisoheptadecanoyllipoteichoic acid (n=24), linked, N-acetyl-D-glucosamine + 24 H+ + 24 UDP  (cytosol)
   Genes: HMPREF1494_RS02080
   MetaNetX MNXR67458

26. isotetradecanoyl-lipoteichoic acid synthesis (n=24), linked, N-acetylglucosamine substituted (TECA5SI14), EC 2.7.8.-
   Isotetradecanoyllipoteichoic acid (n=24), linked, unsubstituted + 24 UDP-N-acetyl-alpha-D-glucosamine(2-) ⇌ 24 H+ + Isotetradecanoyllipoteichoic acid (n=24), linked, N-acetyl-D-glucosamine + 24 UDP  (cytosol)
   Genes: HMPREF1494_RS02080
   MetaNetX MNXR67459

27. isopentadecanoyl-lipoteichoic acid synthesis (n=24), linked, N-acetylglucosamine substituted (TECA5SI15), EC 2.7.8.-
   Isopentadecanoyllipoteichoic acid (n=24), linked, unsubstituted + 24 UDP-N-acetyl-alpha-D-glucosamine(2-) ⇌ 24 H+ + Isopentadecanoyllipoteichoic acid (n=24), linked, N-acetyl-D-glucosamine + 24 UDP  (cytosol)
   Genes: HMPREF1494_RS02080
   MetaNetX MNXR67460

28. isohexadecanoyl-lipoteichoic acid synthesis (n=24), linked, N-acetylglucosamine substituted (TECA5SI16), EC 2.7.8.-
   Isohexadecanoyllipoteichoic acid (n=24), linked, unsubstituted + 24 UDP-N-acetyl-alpha-D-glucosamine(2-) ⇌ 24 H+ + Isohexadecanoyllipoteichoic acid (n=24), linked, N-acetyl-D-glucosamine + 24 UDP  (cytosol)
   Genes: HMPREF1494_RS02080
   MetaNetX MNXR67462

29. isoheptadecanoyl-lipoteichoic acid synthesis (n=24), linked, N-acetylglucosamine substituted (TECA5SI17), EC 2.7.8.-
   Isoheptadecanoyllipoteichoic acid (n=24), linked, unsubstituted + 24 UDP-N-acetyl-alpha-D-glucosamine(2-) ⇌ 24 H+ + Isoheptadecanoyllipoteichoic acid (n=24), linked, N-acetyl-D-glucosamine + 24 UDP  (cytosol)
   Genes: HMPREF1494_RS02080
   MetaNetX MNXR67457

30. UDP-N-acetylenolpyruvoylglucosamine reductase (UAPGR), EC 1.1.1.158
   H+ + NADPH + UDP-N-acetyl-3-O-(1-carboxyvinyl)-D-glucosamine → NADP+ + UDP-N-acetylmuramate  (cytosol)
   Genes: HMPREF1494_RS01200
   MetaNetX MNXR55988

31. UDP-N-acetylmuramoyl-L-alanine synthetase (UAMAS), EC 6.3.2.8
   L-alanine + ATP + UDP-N-acetylmuramate → ADP + H+ + phosphate + UDP-N-acetylmuramoyl-L-alanine  (cytosol)
   Genes: HMPREF1494_RS08855
   MetaNetX MNXR55986

32. UDP-N-acetylmuramoyl-L-alanyl-D-glutamate synthetase (UAMAGS), EC 6.3.2.9
   ATP + D-Glutamate + UDP-N-acetylmuramoyl-L-alanine → ADP + H+ + phosphate + UDP-N-acetylmuramoyl-L-alanyl-D-glutamate  (cytosol)
   Genes: HMPREF1494_RS08870
   MetaNetX MNXR5205

33. UDP-N-acetylmuramoyl-L-alanyl-D-glutamyl-meso-2,6-diaminopimelate synthetase (UAAGDS), EC 6.3.2.13
   meso-2,6-Diaminoheptanedioate + ATP + UDP-N-acetylmuramoyl-L-alanyl-D-glutamate → ADP + H+ + phosphate + UDP-N-acetylmuramoyl-L-alanyl-D-gamma-glutamyl-meso-2,6-diaminopimelate  (cytosol)
   Genes: HMPREF1494_RS08885
   MetaNetX MNXR5186

34. UDP-N-acetylmuramoyl-L-alanyl-D-glutamyl-meso-2,6-diaminopimeloyl-D-alanyl-D-alanine synthetase (UGMDDS), EC 6.3.2.15
   D-Alanyl-D-alanine + ATP + UDP-N-acetylmuramoyl-L-alanyl-D-gamma-glutamyl-meso-2,6-diaminopimelate → ADP + H+ + phosphate + UDP-N-acetylmuramoyl-L-alanyl-D-glutamyl-meso-2,6-diaminopimeloyl-D-alanyl-D-alanine  (cytosol)
   MetaNetX MNXR5251

35. Undecaprenyl diphosphate synthase (UDCPDPS), EC 2.5.1.31
   Farnesyl diphosphate + 8 Isopentenyl diphosphate → 8 Diphosphate + Undecaprenyl diphosphate  (cytosol)
   MetaNetX MNXR55990

Genes: HMPREF1494_RS02080, HMPREF1494_RS07615, HMPREF1494_RS07375, HMPREF1494_RS08970, HMPREF1494_RS08875, HMPREF1494_RS10015, HMPREF1494_RS08600, HMPREF1494_RS10235, HMPREF1494_RS09780, HMPREF1494_RS06785, HMPREF1494_RS04035, HMPREF1494_RS08885, HMPREF1494_RS08860, HMPREF1494_RS08870, HMPREF1494_RS08855, HMPREF1494_RS01200, HMPREF1494_RS08040